Phosphatidylethanolamine Biosynthesis PE(14:0/20:4(5E,8Z,12Z,14Z)-OH(11R)) (SMP0127095, PW128714)

Organism: Homo sapiens
Category: Metabolic

Reactions among these elements
1. Ethanolamine + Adenosine triphosphate => O-Phosphoethanolamine + Adenosine diphosphate + Hydrogen Ion; enzyme: Choline/ethanolamine kinase (CHKA)
2. Cytidine triphosphate + O-Phosphoethanolamine => Pyrophosphate + CDP-ethanolamine; enzyme: Ethanolamine-phosphate cytidylyltransferase (PCYT2)

Proteins
Choline/ethanolamine kinase (CHKB, Q9Y259); Ethanolamine-phosphate cytidylyltransferase (PCYT2, Q99447); PhosphatidylSerine SYnthase; Choline/EthanolaminePhosphoTransferase

Genes in the diagram
CHKA, PTDSS1, PISD, CEPT1

Metabolites
Adenosine diphosphate; Adenosine triphosphate; Carbon dioxide; CDP-ethanolamine; Choline; Cytidine monophosphate; Cytidine triphosphate; Ethanolamine; Hydrogen Ion; L-Serine; O-Phosphoethanolamine; Phosphatidylcholine; Pyrophosphate

Description
Phosphatidylethanolamines (PE) are a class of phospholipids that incorporate a phosphoric acid headgroup into a diacylglycerol backbone. They are the second most abundant phospholipid in eukaryotic cell membranes, and contrary to phosphatidylcholine, it is concentrated with phosphatidylserine in the cell membrane's inner leaflet. In Homo sapiens, there exist two phosphatidylethanolamine biosynthesis pathways. In the visualization, all enzymes that are dark green in colour are membrane-localized. The first pathway synthesizes phosphatidylethanolamine from ethanolamine via the Kennedy pathway. First, the cytosol-localized enzyme choline/ethanolamine kinase catalyzes the conversion of choline into phosphocholine. Second, choline-phosphate cytidylyltransferase, localized to the endoplasmic reticulum membrane, catalyzes the conversion of phosphocholine to CDP-choline. Last, choline/ethanolaminephosphotransferase catalyzes phosphatidylcholine biosynthesis from CDP-choline. It requires either magnesium or manganese ions as cofactors. Phosphatidylethanolamine is also synthesized from phosphatidylserine at the mitochondrial inner membrane by phosphatidylserine decarboxylase. Phosphatidylserine, itself, is synthesized using a base-exchange reaction with phosphatidylcholine. This reaction is catalyzed by phosphatidylserine synthase which is located in the endoplasmic reticulum membrane.

References
PMID 22791820, PMID 10893425, PMID 19915674, PMID 1618328, PMID 16554811, PMID 15489334, PMID 9083101, PMID 14702039